ATP-driven transport in an organism or community that the file does not name
Subsystem of E. coli iJR904 (bioasp/meneco-pp), a genome-scale metabolic model of an organism or community that the file does not name. It holds 3 reactions.
The model file names no subsystems; reactions are grouped by the subsystem or pathway that their identifiers have in BiGG, VMH, KEGG or MetaCyc, so a group may be only a fragment of its pathway.

- arg-L [extraorganism] + ATP C10H12N5O13P3 [cytosol] + H2O [cytosol] => ADP C10H12N5O10P2 [cytosol] + H+ [cytosol] + arg-L [cytosol] + Phosphate [cytosol]. L-arginine transport via ABC system (EC 3.6.3.21), no gene assigned.
- asn-L [extraorganism] + ATP C10H12N5O13P3 [cytosol] + H2O [cytosol] => ADP C10H12N5O10P2 [cytosol] + H+ [cytosol] + Phosphate [cytosol] + asn-L [cytosol]. L-asparagine transport via ABC system, no gene assigned.
- ATP C10H12N5O13P3 [cytosol] + H2O [cytosol] + thr-L [extraorganism] => ADP C10H12N5O10P2 [cytosol] + thr-L [cytosol] + H+ [cytosol] + Phosphate [cytosol]. L-threonine transport via ABC system, no gene assigned.